One subsystem of modelKMX_Glucoseoxidase (edkerk/pcSecYeastSpecies), a genome-scale metabolic model of an organism or community that the file does not name: 21477 reactions and 269 genes (part 65 of 103).
The model file names no subsystems; reactions are grouped by the subsystem or pathway that their identifiers have in BiGG, VMH, KEGG or MetaCyc, so a group may be only a fragment of its pathway.

reaction | equation | compartment | EC | gene rule | PMID
r_1302_4_complex_formation | KLMA_60198_folding [endoplasmic reticulum membrane] => r 1302 4 complex [cytoplasm] | several | - | - | -
sec_SSH1C_complex_formation | KLMA_60198_folding [endoplasmic reticulum membrane] + KLMA_50087_folding [endoplasmic reticulum] => sec_SSH1C_complex [endoplasmic reticulum membrane] | several | - | - | -
sec_Sbh1p_Sss1p_Ssh1p_Cdc48p_Ubx2p_Ufd1p_Npl4p_complex_formation | KLMA_60198_folding [endoplasmic reticulum membrane] + KLMA_50087_folding [endoplasmic reticulum] + KLMA_80337_folding [endoplasmic reticulum membrane] + KLMA_40601_folding [endoplasmic reticulum] + KLMA 60484 folding [cytoplasm] + KLMA 10112 folding [cytoplasm] + KLMA 10812 folding [cytoplasm] => sec_Sbh1p_Sss1p_Ssh1p_Cdc48p_Ubx2p_Ufd1p_Npl4p_complex [endoplasmic reticulum membrane] | several | - | - | -
KLMA_60221_Post_translation_PSTA_sec_BIP_NEFS_complex | 14 ATP [cytoplasm] + 14 H2O [cytoplasm] + KLMA 60221 translocate 3 [cytoplasm] => 14 H+ [cytoplasm] + 14 ADP [cytoplasm] + 14 phosphate [cytoplasm] + KLMA_60221 [endoplasmic reticulum] | several | - | - | -
KLMA_60221_Survaliancecplx formation of misfoled protein_Yos9p_Hrd1p_Hrd3p | 8 Ubiquitin for Transfer [cytoplasm] + KLMA_60221_misf_G5 [endoplasmic reticulum] => 8 Ubiquitin [cytoplasm] + KLMA 60221 misf G6 [cytoplasm] | several | - | - | -
KLMA 60221 mature LDSV Arf1p Sec3p Sec5p Sec6p Sec8p Sec10p Sec15p Exo70p Exo84p Sec4p Chc1p Clc1p | H2O [cytoplasm] + GTP [cytoplasm] + KLMA 60221 mature[Golgi] [Golgi] => H+ [cytoplasm] + phosphate [cytoplasm] + GDP [cytoplasm] + KLMA_60221_folding [cell envelope] | several | - | - | -
r_1318_21_complex_formation | KLMA_60221_folding [cell envelope] => r 1318 21 complex [cytoplasm] | several | - | - | -
r_1319_21_fwd_complex_formation | KLMA_60221_folding [cell envelope] => r 1319 21 fwd complex [cytoplasm] | several | - | - | -
r_1319_21_rvs_complex_formation | KLMA_60221_folding [cell envelope] => r 1319 21 rvs complex [cytoplasm] | several | - | - | -
r_1322_11_complex_formation | KLMA_60221_folding [cell envelope] => r 1322 11 complex [cytoplasm] | several | - | - | -
r_1327_21_complex_formation | KLMA_60221_folding [cell envelope] => r 1327 21 complex [cytoplasm] | several | - | - | -
r_1330_21_complex_formation | KLMA_60221_folding [cell envelope] => r 1330 21 complex [cytoplasm] | several | - | - | -
r_1332_16_complex_formation | KLMA_60221_folding [cell envelope] => r 1332 16 complex [cytoplasm] | several | - | - | -
r_1340_12_complex_formation | KLMA_60221_folding [cell envelope] => r 1340 12 complex [cytoplasm] | several | - | - | -
r_1342_21_complex_formation | KLMA_60221_folding [cell envelope] => r 1342 21 complex [cytoplasm] | several | - | - | -
r_1345_15_complex_formation | KLMA_60221_folding [cell envelope] => r 1345 15 complex [cytoplasm] | several | - | - | -
r_1354_22_complex_formation | KLMA_60221_folding [cell envelope] => r 1354 22 complex [cytoplasm] | several | - | - | -
r_1356_20_complex_formation | KLMA_60221_folding [cell envelope] => r 1356 20 complex [cytoplasm] | several | - | - | -
r_1357_23_complex_formation | KLMA_60221_folding [cell envelope] => r 1357 23 complex [cytoplasm] | several | - | - | -
r_1359_11_complex_formation | KLMA_60221_folding [cell envelope] => r 1359 11 complex [cytoplasm] | several | - | - | -
r_1361_22_complex_formation | KLMA_60221_folding [cell envelope] => r 1361 22 complex [cytoplasm] | several | - | - | -
r_1362_14_complex_formation | KLMA_60221_folding [cell envelope] => r 1362 14 complex [cytoplasm] | several | - | - | -
r_1363_23_complex_formation | KLMA_60221_folding [cell envelope] => r 1363 23 complex [cytoplasm] | several | - | - | -
r_1364_21_complex_formation | KLMA_60221_folding [cell envelope] => r 1364 21 complex [cytoplasm] | several | - | - | -
r_1365_25_complex_formation | KLMA_60221_folding [cell envelope] => r 1365 25 complex [cytoplasm] | several | - | - | -
r_1367_23_complex_formation | KLMA_60221_folding [cell envelope] => r 1367 23 complex [cytoplasm] | several | - | - | -
r_1368_21_complex_formation | KLMA_60221_folding [cell envelope] => r 1368 21 complex [cytoplasm] | several | - | - | -
r_1369_22_complex_formation | KLMA_60221_folding [cell envelope] => r 1369 22 complex [cytoplasm] | several | - | - | -
r_1370_12_complex_formation | KLMA_60221_folding [cell envelope] => r 1370 12 complex [cytoplasm] | several | - | - | -
r_1371_22_complex_formation | KLMA_60221_folding [cell envelope] => r 1371 22 complex [cytoplasm] | several | - | - | -
r_1373_22_complex_formation | KLMA_60221_folding [cell envelope] => r 1373 22 complex [cytoplasm] | several | - | - | -
r_1374_21_complex_formation | KLMA_60221_folding [cell envelope] => r 1374 21 complex [cytoplasm] | several | - | - | -
r_1375_22_complex_formation | KLMA_60221_folding [cell envelope] => r 1375 22 complex [cytoplasm] | several | - | - | -
r_1376_21_complex_formation | KLMA_60221_folding [cell envelope] => r 1376 21 complex [cytoplasm] | several | - | - | -
r_1377_23_complex_formation | KLMA_60221_folding [cell envelope] => r 1377 23 complex [cytoplasm] | several | - | - | -
r_1378_23_complex_formation | KLMA_60221_folding [cell envelope] => r 1378 23 complex [cytoplasm] | several | - | - | -
r_1379_22_complex_formation | KLMA_60221_folding [cell envelope] => r 1379 22 complex [cytoplasm] | several | - | - | -
r_1401_21_complex_formation | KLMA_60221_folding [cell envelope] => r 1401 21 complex [cytoplasm] | several | - | - | -
r_1402_21_complex_formation | KLMA_60221_folding [cell envelope] => r 1402 21 complex [cytoplasm] | several | - | - | -
r_1403_21_complex_formation | KLMA_60221_folding [cell envelope] => r 1403 21 complex [cytoplasm] | several | - | - | -
r_1559_21_complex_formation | KLMA_60221_folding [cell envelope] => r 1559 21 complex [cytoplasm] | several | - | - | -
r_1560_21_complex_formation | KLMA_60221_folding [cell envelope] => r 1560 21 complex [cytoplasm] | several | - | - | -
Importing KLMA_60226 into m | KLMA 60226 peptide [cytoplasm] => KLMA 60226 peptide [mitochondrion] | several | - | - | -
export KLMA_60226 subunit from m | KLMA 60226 subunit [mitochondrion] => KLMA 60226 subunit [cytoplasm] | several | - | - | -
Importing KLMA_60243 into p | KLMA 60243 peptide [cytoplasm] => KLMA 60243 peptide [peroxisome] | several | - | - | -
export KLMA_60243 subunit from p | KLMA 60243 subunit [peroxisome] => KLMA 60243 subunit [cytoplasm] | several | - | - | -
Importing KLMA_60252 into n | KLMA 60252 peptide [cytoplasm] => KLMA 60252 peptide [nucleus] | several | - | - | -
export KLMA_60252 subunit from n | KLMA 60252 subunit [nucleus] => KLMA 60252 subunit [cytoplasm] | several | - | - | -
KLMA_60256 Signal peptidase | H2O [cytoplasm] + KLMA 60256 translocate 3 [cytoplasm] => KLMA_60256 [endoplasmic reticulum] + KLMA_60256_sp [endoplasmic reticulum] | several | - | - | -
KLMA_60256_ERNG_NG_OSTC_complex ER N-glycosylation | 4 Glucose(3)Mannose(9)GlucoseNAc(2)-PP-dolichol [endoplasmic reticulum] + KLMA_60256 [endoplasmic reticulum] => 4 dolichyl phosphate[endoplasmic reticulum] + KLMA_60256_G3M9 [endoplasmic reticulum] | several | - | - | -
KLMA_60256_export sp to cytosol | KLMA_60256_sp [endoplasmic reticulum] => KLMA 60256 sp [cytoplasm] | several | - | - | -
KLMA_60256_M9_Survaliancecplx formation of misfoled protein_Yos9p_Hrd1p_Hrd3p | 8 Ubiquitin for Transfer [cytoplasm] + KLMA_60256_M9_misf_G5 [endoplasmic reticulum] => 8 Ubiquitin [cytoplasm] + KLMA 60256 M9 misf G6 [cytoplasm] | several | - | - | -
KLMA 60256 M9 ERAD sec Dsk2p Rad23p Png1p Uba1p complex | KLMA 60256 M9 misf G6 [cytoplasm] => 8 N-acetyl-alpha-D-glucosamine 1-phosphate [cytoplasm] + 28 D-mannose [endoplasmic reticulum] + KLMA 60256 misfolding [cytoplasm] | several | - | - | -
KLMA 60256 M8 GNG G4 mature LDSV Arf1p Sec3p Sec5p Sec6p Sec8p Sec10p Sec15p Exo70p Exo84p Sec4p Chc1p Clc1p | H2O [cytoplasm] + GTP [cytoplasm] + KLMA 60256 M8 GNG G4 mature[Golgi] [Golgi] => H+ [cytoplasm] + phosphate [cytoplasm] + GDP [cytoplasm] + KLMA_60256_folding [cell envelope] | several | - | - | -
r_1703_1_complex_formation | KLMA_60256_folding [cell envelope] => r 1703 1 complex [cytoplasm] | several | - | - | -
KLMA_60263 Signal peptidase | H2O [cytoplasm] + KLMA 60263 translocate 3 [cytoplasm] => KLMA_60263 [endoplasmic reticulum] + KLMA_60263_sp [endoplasmic reticulum] | several | - | - | -
KLMA_60263_ERNG_NG_OSTC_complex ER N-glycosylation | 2 Glucose(3)Mannose(9)GlucoseNAc(2)-PP-dolichol [endoplasmic reticulum] + KLMA_60263 [endoplasmic reticulum] => 2 dolichyl phosphate[endoplasmic reticulum] + KLMA_60263_G3M9 [endoplasmic reticulum] | several | - | - | -
KLMA_60263_export sp to cytosol | KLMA_60263_sp [endoplasmic reticulum] => KLMA 60263 sp [cytoplasm] | several | - | - | -
KLMA 60263 M9 ERADM sec Sbh1p Sss1p Ssh1p Cdc48p Ubx2p Ufd1p Npl4p complex | 8 Ubiquitin for Transfer [cytoplasm] + KLMA_60263_M9_misf_G5 [endoplasmic reticulum] => 8 Ubiquitin [cytoplasm] + KLMA 60263 M9 misf G6 [cytoplasm] | several | - | - | -
KLMA 60263 M9 ERAD sec Dsk2p Rad23p Png1p Uba1p complex | KLMA 60263 M9 misf G6 [cytoplasm] => 4 N-acetyl-alpha-D-glucosamine 1-phosphate [cytoplasm] + 14 D-mannose [endoplasmic reticulum] + KLMA 60263 misfolding [cytoplasm] | several | - | - | -
KLMA 60263 M8 GNG G4 mature GLER COPI formation Arf1p Gea1p Gea2p Rer1p Erd2p Cop1p Sec26p Sec27p Sec21p Ret2p Sec28p Ret3p | 2 H2O [cytoplasm] + 2 GTP [cytoplasm] + KLMA 60263 M8 GNG G4 mature[Golgi] [Golgi] => 2 H+ [cytoplasm] + 2 phosphate [cytoplasm] + 2 GDP [cytoplasm] + KLMA 60263 M8 GNG G4 mature COPI G1 [cytoplasm] | several | - | - | -
KLMA 60263 M8 GNG G4 mature GLER COPI uncoating and fission Rer1p Ret2p Cop1p Sec27p Sec21p Bet1p | KLMA 60263 M8 GNG G4 mature COPI G1 [cytoplasm] => KLMA_60263_mature [endoplasmic reticulum] | several | - | - | -
Importing KLMA_60271 into m | KLMA 60271 peptide [cytoplasm] => KLMA 60271 peptide [mitochondrion] | several | - | - | -
export KLMA_60271 subunit from m | KLMA 60271 subunit [mitochondrion] => KLMA 60271 subunit [cytoplasm] | several | - | - | -
KLMA_60275_Post_translation_PSTA_sec_BIP_NEFS_complex | 11 ATP [cytoplasm] + 11 H2O [cytoplasm] + KLMA 60275 translocate 3 [cytoplasm] => 11 H+ [cytoplasm] + 11 ADP [cytoplasm] + 11 phosphate [cytoplasm] + KLMA_60275 [endoplasmic reticulum] | several | - | - | -
KLMA_60275_Survaliancecplx formation of misfoled protein_Yos9p_Hrd1p_Hrd3p | 8 Ubiquitin for Transfer [cytoplasm] + KLMA_60275_misf_G5 [endoplasmic reticulum] => 8 Ubiquitin [cytoplasm] + KLMA 60275 misf G6 [cytoplasm] | several | - | - | -
KLMA 60275 mature LDSV Arf1p Sec3p Sec5p Sec6p Sec8p Sec10p Sec15p Exo70p Exo84p Sec4p Chc1p Clc1p | H2O [cytoplasm] + GTP [cytoplasm] + KLMA 60275 mature[Golgi] [Golgi] => H+ [cytoplasm] + phosphate [cytoplasm] + GDP [cytoplasm] + KLMA_60275_folding [cell envelope] | several | - | - | -
r_0366_complex_formation | KLMA_60275_folding [cell envelope] => r 0366 complex [cytoplasm] | several | - | - | -
r_0367_complex_formation | KLMA_60275_folding [cell envelope] => r 0367 complex [cytoplasm] | several | - | - | -
KLMA_60281_Post_translation_PSTB_sec_Get1_Get2_complex | KLMA 60281 translocate 2 [cytoplasm] => KLMA_60281 [endoplasmic reticulum] | several | - | - | -
KLMA 60281 GPI G6 M9 ERADM sec Sbh1p Sss1p Ssh1p Cdc48p Ubx2p Ufd1p Npl4p complex | 8 Ubiquitin for Transfer [cytoplasm] + KLMA_60281_GPI_G6_M9_misf_G5 [endoplasmic reticulum] => 8 Ubiquitin [cytoplasm] + KLMA 60281 GPI G6 M9 misf G6 [cytoplasm] | several | - | - | -
KLMA 60281 GPI G6 M9 ERAD sec Dsk2p Rad23p Png1p Uba1p complex | KLMA 60281 GPI G6 M9 misf G6 [cytoplasm] => 2 N-acetyl-alpha-D-glucosamine 1-phosphate [cytoplasm] + 7 D-mannose [endoplasmic reticulum] + KLMA 60281 misfolding [cytoplasm] | several | - | - | -
KLMA 60281 GPI G6 M8 GNG G4 mature GLER COPI formation Arf1p Gea1p Gea2p Rer1p Erd2p Cop1p Sec26p Sec27p Sec21p Ret2p Sec28p Ret3p | 2 H2O [cytoplasm] + 2 GTP [cytoplasm] + KLMA 60281 GPI G6 M8 GNG G4 mature[Golgi] [Golgi] => 2 H+ [cytoplasm] + 2 phosphate [cytoplasm] + 2 GDP [cytoplasm] + KLMA 60281 GPI G6 M8 GNG G4 mature COPI G1 [cytoplasm] | several | - | - | -
KLMA 60281 GPI G6 M8 GNG G4 mature GLER COPI uncoating and fission Rer1p Ret2p Cop1p Sec27p Sec21p Bet1p | KLMA 60281 GPI G6 M8 GNG G4 mature COPI G1 [cytoplasm] => KLMA_60281_mature [endoplasmic reticulum] | several | - | - | -
Importing KLMA_60284 into n | KLMA 60284 peptide [cytoplasm] => KLMA 60284 peptide [nucleus] | several | - | - | -
export KLMA_60284 subunit from n | KLMA 60284 subunit [nucleus] => KLMA 60284 subunit [cytoplasm] | several | - | - | -
KLMA_60294_Post_translation_PSTA_sec_BIP_NEFS_complex | 5 ATP [cytoplasm] + 5 H2O [cytoplasm] + KLMA 60294 translocate 3 [cytoplasm] => 5 H+ [cytoplasm] + 5 ADP [cytoplasm] + 5 phosphate [cytoplasm] + KLMA_60294 [endoplasmic reticulum] | several | - | - | -
KLMA_60294_Survaliancecplx formation of misfoled protein_Yos9p_Hrd1p_Hrd3p | 8 Ubiquitin for Transfer [cytoplasm] + KLMA_60294_misf_G5 [endoplasmic reticulum] => 8 Ubiquitin [cytoplasm] + KLMA 60294 misf G6 [cytoplasm] | several | - | - | -
KLMA 60294 mature LDSV Arf1p Sec3p Sec5p Sec6p Sec8p Sec10p Sec15p Exo70p Exo84p Sec4p Chc1p Clc1p | H2O [cytoplasm] + GTP [cytoplasm] + KLMA 60294 mature[Golgi] [Golgi] => H+ [cytoplasm] + phosphate [cytoplasm] + GDP [cytoplasm] + KLMA_60294_folding [cell envelope] | several | - | - | -
r_1223_15_complex_formation | KLMA_60294_folding [cell envelope] => r 1223 15 complex [cytoplasm] | several | - | - | -
r_1225_15_complex_formation | KLMA_60294_folding [cell envelope] => r 1225 15 complex [cytoplasm] | several | - | - | -
r_1227_14_complex_formation | KLMA_60294_folding [cell envelope] => r 1227 14 complex [cytoplasm] | several | - | - | -
r_1229_14_complex_formation | KLMA_60294_folding [cell envelope] => r 1229 14 complex [cytoplasm] | several | - | - | -
r_1231_14_complex_formation | KLMA_60294_folding [cell envelope] => r 1231 14 complex [cytoplasm] | several | - | - | -
r_1280_14_complex_formation | KLMA_60294_folding [cell envelope] => r 1280 14 complex [cytoplasm] | several | - | - | -
r_1287_14_complex_formation | KLMA_60294_folding [cell envelope] => r 1287 14 complex [cytoplasm] | several | - | - | -
r_1290_14_complex_formation | KLMA_60294_folding [cell envelope] => r 1290 14 complex [cytoplasm] | several | - | - | -
r_1300_13_complex_formation | KLMA_60294_folding [cell envelope] => r 1300 13 complex [cytoplasm] | several | - | - | -
r_1302_14_complex_formation | KLMA_60294_folding [cell envelope] => r 1302 14 complex [cytoplasm] | several | - | - | -
KLMA_60323 Signal peptidase | H2O [cytoplasm] + KLMA 60323 translocate 3 [cytoplasm] => KLMA_60323 [endoplasmic reticulum] + KLMA_60323_sp [endoplasmic reticulum] | several | - | - | -
KLMA_60323_ERNG_NG_OSTC_complex ER N-glycosylation | 3 Glucose(3)Mannose(9)GlucoseNAc(2)-PP-dolichol [endoplasmic reticulum] + KLMA_60323 [endoplasmic reticulum] => 3 dolichyl phosphate[endoplasmic reticulum] + KLMA_60323_G3M9 [endoplasmic reticulum] | several | - | - | -
KLMA_60323_export sp to cytosol | KLMA_60323_sp [endoplasmic reticulum] => KLMA 60323 sp [cytoplasm] | several | - | - | -
KLMA_60323_M9_Survaliancecplx formation of misfoled protein_Yos9p_Hrd1p_Hrd3p | 8 Ubiquitin for Transfer [cytoplasm] + KLMA_60323_M9_misf_G5 [endoplasmic reticulum] => 8 Ubiquitin [cytoplasm] + KLMA 60323 M9 misf G6 [cytoplasm] | several | - | - | -
KLMA 60323 M9 ERAD sec Dsk2p Rad23p Png1p Uba1p complex | KLMA 60323 M9 misf G6 [cytoplasm] => 6 N-acetyl-alpha-D-glucosamine 1-phosphate [cytoplasm] + 21 D-mannose [endoplasmic reticulum] + KLMA 60323 misfolding [cytoplasm] | several | - | - | -
KLMA 60323 M8 GNG G4 mature LDSV Arf1p Sec3p Sec5p Sec6p Sec8p Sec10p Sec15p Exo70p Exo84p Sec4p Chc1p Clc1p | H2O [cytoplasm] + GTP [cytoplasm] + KLMA 60323 M8 GNG G4 mature[Golgi] [Golgi] => H+ [cytoplasm] + phosphate [cytoplasm] + GDP [cytoplasm] + KLMA_60323_folding [cell envelope] | several | - | - | -
r_1608_3_fwd_complex_formation | KLMA_60323_folding [cell envelope] => r 1608 3 fwd complex [cytoplasm] | several | - | - | -
r_1608_3_rvs_complex_formation | KLMA_60323_folding [cell envelope] => r 1608 3 rvs complex [cytoplasm] | several | - | - | -
r_1678_2_fwd_complex_formation | KLMA_60323_folding [cell envelope] => r 1678 2 fwd complex [cytoplasm] | several | - | - | -
r_1678_2_rvs_complex_formation | KLMA_60323_folding [cell envelope] => r 1678 2 rvs complex [cytoplasm] | several | - | - | -
KLMA_60327_Post_translation_PSTA_sec_BIP_NEFS_complex | 17 ATP [cytoplasm] + 17 H2O [cytoplasm] + KLMA 60327 translocate 3 [cytoplasm] => 17 H+ [cytoplasm] + 17 ADP [cytoplasm] + 17 phosphate [cytoplasm] + KLMA_60327 [endoplasmic reticulum] | several | - | - | -
KLMA_60327_ERNG_NG_OSTC_complex ER N-glycosylation | 2 Glucose(3)Mannose(9)GlucoseNAc(2)-PP-dolichol [endoplasmic reticulum] + KLMA_60327 [endoplasmic reticulum] => 2 dolichyl phosphate[endoplasmic reticulum] + KLMA_60327_G3M9 [endoplasmic reticulum] | several | - | - | -
KLMA_60327_M9_Survaliancecplx formation of misfoled protein_Yos9p_Hrd1p_Hrd3p | 8 Ubiquitin for Transfer [cytoplasm] + KLMA_60327_M9_misf_G5 [endoplasmic reticulum] => 8 Ubiquitin [cytoplasm] + KLMA 60327 M9 misf G6 [cytoplasm] | several | - | - | -
KLMA 60327 M9 ERAD sec Dsk2p Rad23p Png1p Uba1p complex | KLMA 60327 M9 misf G6 [cytoplasm] => 4 N-acetyl-alpha-D-glucosamine 1-phosphate [cytoplasm] + 14 D-mannose [endoplasmic reticulum] + KLMA 60327 misfolding [cytoplasm] | several | - | - | -
KLMA 60327 M8 GNG G4 mature transportFromGolgiToOthercompartment | KLMA 60327 M8 GNG G4 mature[Golgi] [Golgi] => KLMA 60327 folding [cytoplasm] | several | - | - | -
Importing KLMA_60335 into m | KLMA 60335 peptide [cytoplasm] => KLMA 60335 peptide [mitochondrion] | several | - | - | -
export KLMA_60335 subunit from m | KLMA 60335 subunit [mitochondrion] => KLMA 60335 subunit [cytoplasm] | several | - | - | -
KLMA_60338_Post_translation_PSTA_sec_BIP_NEFS_complex | 9 ATP [cytoplasm] + 9 H2O [cytoplasm] + KLMA 60338 translocate 3 [cytoplasm] => 9 H+ [cytoplasm] + 9 ADP [cytoplasm] + 9 phosphate [cytoplasm] + KLMA_60338 [endoplasmic reticulum] | several | - | - | -
KLMA_60338_Survaliancecplx formation of misfoled protein_Yos9p_Hrd1p_Hrd3p | 8 Ubiquitin for Transfer [cytoplasm] + KLMA_60338_misf_G5 [endoplasmic reticulum] => 8 Ubiquitin [cytoplasm] + KLMA 60338 misf G6 [cytoplasm] | several | - | - | -
KLMA 60338 mature LDSV Arf1p Sec3p Sec5p Sec6p Sec8p Sec10p Sec15p Exo70p Exo84p Sec4p Chc1p Clc1p | H2O [cytoplasm] + GTP [cytoplasm] + KLMA 60338 mature[Golgi] [Golgi] => H+ [cytoplasm] + phosphate [cytoplasm] + GDP [cytoplasm] + KLMA_60338_folding [cell envelope] | several | - | - | -
r_1416_3_fwd_complex_formation | KLMA_60338_folding [cell envelope] => r 1416 3 fwd complex [cytoplasm] | several | - | - | -
r_1416_3_rvs_complex_formation | KLMA_60338_folding [cell envelope] => r 1416 3 rvs complex [cytoplasm] | several | - | - | -
r_1417_2_fwd_complex_formation | KLMA_60338_folding [cell envelope] => r 1417 2 fwd complex [cytoplasm] | several | - | - | -
r_1417_2_rvs_complex_formation | KLMA_60338_folding [cell envelope] => r 1417 2 rvs complex [cytoplasm] | several | - | - | -
r_1418_5_fwd_complex_formation | KLMA_60338_folding [cell envelope] => r 1418 5 fwd complex [cytoplasm] | several | - | - | -
r_1418_5_rvs_complex_formation | KLMA_60338_folding [cell envelope] => r 1418 5 rvs complex [cytoplasm] | several | - | - | -
r_1423_4_fwd_complex_formation | KLMA_60338_folding [cell envelope] => r 1423 4 fwd complex [cytoplasm] | several | - | - | -
r_1423_4_rvs_complex_formation | KLMA_60338_folding [cell envelope] => r 1423 4 rvs complex [cytoplasm] | several | - | - | -
r_1424_5_fwd_complex_formation | KLMA_60338_folding [cell envelope] => r 1424 5 fwd complex [cytoplasm] | several | - | - | -
r_1424_5_rvs_complex_formation | KLMA_60338_folding [cell envelope] => r 1424 5 rvs complex [cytoplasm] | several | - | - | -
r_1432_3_fwd_complex_formation | KLMA_60338_folding [cell envelope] => r 1432 3 fwd complex [cytoplasm] | several | - | - | -
r_1432_3_rvs_complex_formation | KLMA_60338_folding [cell envelope] => r 1432 3 rvs complex [cytoplasm] | several | - | - | -
r_1449_3_fwd_complex_formation | KLMA_60338_folding [cell envelope] => r 1449 3 fwd complex [cytoplasm] | several | - | - | -
r_1449_3_rvs_complex_formation | KLMA_60338_folding [cell envelope] => r 1449 3 rvs complex [cytoplasm] | several | - | - | -
r_1466_3_fwd_complex_formation | KLMA_60338_folding [cell envelope] => r 1466 3 fwd complex [cytoplasm] | several | - | - | -
r_1466_3_rvs_complex_formation | KLMA_60338_folding [cell envelope] => r 1466 3 rvs complex [cytoplasm] | several | - | - | -
Importing KLMA_60357 into m | KLMA 60357 peptide [cytoplasm] => KLMA 60357 peptide [mitochondrion] | several | - | - | -
export KLMA_60357 subunit from m | KLMA 60357 subunit [mitochondrion] => KLMA 60357 subunit [cytoplasm] | several | - | - | -
KLMA_60361 Signal peptidase | H2O [cytoplasm] + KLMA 60361 translocate 3 [cytoplasm] => KLMA_60361 [endoplasmic reticulum] + KLMA_60361_sp [endoplasmic reticulum] | several | - | - | -
KLMA_60361_ERNG_NG_OSTC_complex ER N-glycosylation | 3 Glucose(3)Mannose(9)GlucoseNAc(2)-PP-dolichol [endoplasmic reticulum] + KLMA_60361 [endoplasmic reticulum] => 3 dolichyl phosphate[endoplasmic reticulum] + KLMA_60361_G3M9 [endoplasmic reticulum] | several | - | - | -
KLMA_60361_export sp to cytosol | KLMA_60361_sp [endoplasmic reticulum] => KLMA 60361 sp [cytoplasm] | several | - | - | -
KLMA_60361_M9_Survaliancecplx formation of misfoled protein_Yos9p_Hrd1p_Hrd3p | 8 Ubiquitin for Transfer [cytoplasm] + KLMA_60361_M9_misf_G5 [endoplasmic reticulum] => 8 Ubiquitin [cytoplasm] + KLMA 60361 M9 misf G6 [cytoplasm] | several | - | - | -
KLMA 60361 M9 ERAD sec Dsk2p Rad23p Png1p Uba1p complex | KLMA 60361 M9 misf G6 [cytoplasm] => 6 N-acetyl-alpha-D-glucosamine 1-phosphate [cytoplasm] + 21 D-mannose [endoplasmic reticulum] + KLMA 60361 misfolding [cytoplasm] | several | - | - | -
KLMA 60361 M8 GNG G4 mature LDSV Arf1p Sec3p Sec5p Sec6p Sec8p Sec10p Sec15p Exo70p Exo84p Sec4p Chc1p Clc1p | H2O [cytoplasm] + GTP [cytoplasm] + KLMA 60361 M8 GNG G4 mature[Golgi] [Golgi] => H+ [cytoplasm] + phosphate [cytoplasm] + GDP [cytoplasm] + KLMA_60361_folding [cell envelope] | several | - | - | -
r_1349_complex_formation | KLMA_60361_folding [cell envelope] => r 1349 complex [cytoplasm] | several | - | - | -
sec_Gup1p_complex_formation | KLMA_60361_folding [cell envelope] => sec_Gup1p_complex [endoplasmic reticulum membrane] | several | - | - | -
KLMA_60370 Signal peptidase | H2O [cytoplasm] + KLMA 60370 translocate 3 [cytoplasm] => KLMA_60370 [endoplasmic reticulum] + KLMA_60370_sp [endoplasmic reticulum] | several | - | - | -
KLMA_60370_export sp to cytosol | KLMA_60370_sp [endoplasmic reticulum] => KLMA 60370 sp [cytoplasm] | several | - | - | -
KLMA_60370_Survaliancecplx formation of misfoled protein_Yos9p_Hrd1p_Hrd3p | 8 Ubiquitin for Transfer [cytoplasm] + KLMA_60370_misf_G5 [endoplasmic reticulum] => 8 Ubiquitin [cytoplasm] + KLMA 60370 misf G6 [cytoplasm] | several | - | - | -
KLMA 60370 mature LDSV Arf1p Sec3p Sec5p Sec6p Sec8p Sec10p Sec15p Exo70p Exo84p Sec4p Chc1p Clc1p | H2O [cytoplasm] + GTP [cytoplasm] + KLMA 60370 mature[Golgi] [Golgi] => H+ [cytoplasm] + phosphate [cytoplasm] + GDP [cytoplasm] + KLMA_60370_folding [cell envelope] | several | - | - | -
r_1388_fwd_complex_formation | KLMA_60370_folding [cell envelope] => r 1388 fwd complex [cytoplasm] | several | - | - | -
r_1388_rvs_complex_formation | KLMA_60370_folding [cell envelope] => r 1388 rvs complex [cytoplasm] | several | - | - | -
Importing KLMA_60393 into m | KLMA 60393 peptide [cytoplasm] => KLMA 60393 peptide [mitochondrion] | several | - | - | -
export KLMA_60393 subunit from m | KLMA 60393 subunit [mitochondrion] => KLMA 60393 subunit [cytoplasm] | several | - | - | -
Importing KLMA_60401 into p | KLMA 60401 peptide [cytoplasm] => KLMA 60401 peptide [peroxisome] | several | - | - | -
export KLMA_60401 subunit from p | KLMA 60401 subunit [peroxisome] => KLMA 60401 subunit [cytoplasm] | several | - | - | -
KLMA_60414 Signal peptidase | H2O [cytoplasm] + KLMA 60414 translocate 3 [cytoplasm] => KLMA_60414 [endoplasmic reticulum] + KLMA_60414_sp [endoplasmic reticulum] | several | - | - | -
KLMA_60414_export sp to cytosol | KLMA_60414_sp [endoplasmic reticulum] => KLMA 60414 sp [cytoplasm] | several | - | - | -
KLMA_60414_Survaliancecplx formation of misfoled protein_Yos9p_Hrd1p_Hrd3p | 8 Ubiquitin for Transfer [cytoplasm] + KLMA_60414_misf_G5 [endoplasmic reticulum] => 8 Ubiquitin [cytoplasm] + KLMA 60414 misf G6 [cytoplasm] | several | - | - | -
KLMA 60414 mature LDSV Arf1p Sec3p Sec5p Sec6p Sec8p Sec10p Sec15p Exo70p Exo84p Sec4p Chc1p Clc1p | H2O [cytoplasm] + GTP [cytoplasm] + KLMA 60414 mature[Golgi] [Golgi] => H+ [cytoplasm] + phosphate [cytoplasm] + GDP [cytoplasm] + KLMA_60414_folding [cell envelope] | several | - | - | -
r_1310_2_fwd_complex_formation | KLMA_60414_folding [cell envelope] => r 1310 2 fwd complex [cytoplasm] | several | - | - | -
r_1310_2_rvs_complex_formation | KLMA_60414_folding [cell envelope] => r 1310 2 rvs complex [cytoplasm] | several | - | - | -
r_1360_2_fwd_complex_formation | KLMA_60414_folding [cell envelope] => r 1360 2 fwd complex [cytoplasm] | several | - | - | -
r_1360_2_rvs_complex_formation | KLMA_60414_folding [cell envelope] => r 1360 2 rvs complex [cytoplasm] | several | - | - | -
r_1478_3_fwd_complex_formation | KLMA_60414_folding [cell envelope] => r 1478 3 fwd complex [cytoplasm] | several | - | - | -
r_1478_3_rvs_complex_formation | KLMA_60414_folding [cell envelope] => r 1478 3 rvs complex [cytoplasm] | several | - | - | -
KLMA_60417 Signal peptidase | H2O [cytoplasm] + KLMA 60417 translocate 3 [cytoplasm] => KLMA_60417 [endoplasmic reticulum] + KLMA_60417_sp [endoplasmic reticulum] | several | - | - | -
KLMA_60417_ERNG_NG_OSTC_complex ER N-glycosylation | Glucose(3)Mannose(9)GlucoseNAc(2)-PP-dolichol [endoplasmic reticulum] + KLMA_60417 [endoplasmic reticulum] => dolichyl phosphate[endoplasmic reticulum] + KLMA_60417_G3M9 [endoplasmic reticulum] | several | - | - | -
KLMA_60417_export sp to cytosol | KLMA_60417_sp [endoplasmic reticulum] => KLMA 60417 sp [cytoplasm] | several | - | - | -
KLMA_60417_M9_Survaliancecplx formation of misfoled protein_Yos9p_Hrd1p_Hrd3p | 8 Ubiquitin for Transfer [cytoplasm] + KLMA_60417_M9_misf_G5 [endoplasmic reticulum] => 8 Ubiquitin [cytoplasm] + KLMA 60417 M9 misf G6 [cytoplasm] | several | - | - | -
KLMA 60417 M9 ERAD sec Dsk2p Rad23p Png1p Uba1p complex | KLMA 60417 M9 misf G6 [cytoplasm] => 2 N-acetyl-alpha-D-glucosamine 1-phosphate [cytoplasm] + 7 D-mannose [endoplasmic reticulum] + KLMA 60417 misfolding [cytoplasm] | several | - | - | -
KLMA 60417 M8 GNG G4 mature GLER COPI formation Arf1p Gea1p Gea2p Rer1p Erd2p Cop1p Sec26p Sec27p Sec21p Ret2p Sec28p Ret3p | 2 H2O [cytoplasm] + 2 GTP [cytoplasm] + KLMA 60417 M8 GNG G4 mature[Golgi] [Golgi] => 2 H+ [cytoplasm] + 2 phosphate [cytoplasm] + 2 GDP [cytoplasm] + KLMA 60417 M8 GNG G4 mature COPI G1 [cytoplasm] | several | - | - | -
KLMA 60417 M8 GNG G4 mature GLER COPI uncoating and fission Rer1p Ret2p Cop1p Sec27p Sec21p Bet1p | KLMA 60417 M8 GNG G4 mature COPI G1 [cytoplasm] => KLMA_60417_mature [endoplasmic reticulum] | several | - | - | -
KLMA_60419_Post_translation_PSTB_sec_Get1_Get2_complex | KLMA 60419 translocate 2 [cytoplasm] => KLMA_60419 [endoplasmic reticulum] | several | - | - | -
KLMA 60419 GPI G6 OG M1 M9 ERADM sec Sbh1p Sss1p Ssh1p Cdc48p Ubx2p Ufd1p Npl4p complex | 8 Ubiquitin for Transfer [cytoplasm] + KLMA_60419_GPI_G6_OG_M1_M9_misf_G5 [endoplasmic reticulum] => 8 Ubiquitin [cytoplasm] + KLMA 60419 GPI G6 OG M1 M9 misf G6 [cytoplasm] | several | - | - | -
KLMA 60419 GPI G6 OG M1 M9 ERAD sec Dsk2p Rad23p Png1p Uba1p complex | KLMA 60419 GPI G6 OG M1 M9 misf G6 [cytoplasm] => 18 N-acetyl-alpha-D-glucosamine 1-phosphate [cytoplasm] + 64 D-mannose [endoplasmic reticulum] + KLMA 60419 misfolding [cytoplasm] | several | - | - | -
KLMA 60419 GPI G6 OG M1 M8 GNG G4 GOG G2 mature GLER COPI formation Arf1p Gea1p Gea2p Rer1p Erd2p Cop1p Sec26p Sec27p Sec21p Ret2p Sec28p Ret3p | 2 H2O [cytoplasm] + 2 GTP [cytoplasm] + KLMA 60419 GPI G6 OG M1 M8 GNG G4 GOG G2 mature[Golgi] [Golgi] => 2 H+ [cytoplasm] + 2 phosphate [cytoplasm] + 2 GDP [cytoplasm] + KLMA 60419 GPI G6 OG M1 M8 GNG G4 GOG G2 mature COPI G1 [cytoplasm] | several | - | - | -
KLMA 60419 GPI G6 OG M1 M8 GNG G4 GOG G2 mature GLER COPI uncoating and fission Rer1p Ret2p Cop1p Sec27p Sec21p Bet1p | KLMA 60419 GPI G6 OG M1 M8 GNG G4 GOG G2 mature COPI G1 [cytoplasm] => KLMA_60419_mature [endoplasmic reticulum] | several | - | - | -
KLMA_60420_Post_translation_PSTA_sec_BIP_NEFS_complex | 12 ATP [cytoplasm] + 12 H2O [cytoplasm] + KLMA 60420 translocate 3 [cytoplasm] => 12 H+ [cytoplasm] + 12 ADP [cytoplasm] + 12 phosphate [cytoplasm] + KLMA_60420 [endoplasmic reticulum] | several | - | - | -
KLMA_60420_DSB_Survaliancecplx formation of misfoled protein_Yos9p_Hrd1p_Hrd3p | 8 Ubiquitin for Transfer [cytoplasm] + KLMA_60420_DSB_misf_G5 [endoplasmic reticulum] => 8 Ubiquitin [cytoplasm] + KLMA 60420 DSB misf G6 [cytoplasm] | several | - | - | -
KLMA 60420 DSB mature transportFromGolgiToOthercompartment | KLMA 60420 DSB mature[Golgi] [Golgi] => KLMA 60420 folding [mitochondrion] | several | - | - | -
r_0034_fwd_complex_formation | KLMA 60420 folding [mitochondrion] => r 0034 fwd complex [cytoplasm] | several | - | - | -
r_0034_rvs_complex_formation | KLMA 60420 folding [mitochondrion] => r 0034 rvs complex [cytoplasm] | several | - | - | -
r_0169_3_complex_formation | KLMA 60420 folding [mitochondrion] => r 0169 3 complex [cytoplasm] | several | - | - | -
r_0170_3_complex_formation | KLMA 60420 folding [mitochondrion] => r 0170 3 complex [cytoplasm] | several | - | - | -
r_0607_complex_formation | KLMA 60420 folding [mitochondrion] => r 0607 complex [cytoplasm] | several | - | - | -
r_0608_complex_formation | KLMA 60420 folding [mitochondrion] => r 0608 complex [cytoplasm] | several | - | - | -
KLMA_60426 Signal peptidase | H2O [cytoplasm] + KLMA 60426 translocate 3 [cytoplasm] => KLMA_60426 [endoplasmic reticulum] + KLMA_60426_sp [endoplasmic reticulum] | several | - | - | -
KLMA_60426_ERNG_NG_OSTC_complex ER N-glycosylation | 3 Glucose(3)Mannose(9)GlucoseNAc(2)-PP-dolichol [endoplasmic reticulum] + KLMA_60426 [endoplasmic reticulum] => 3 dolichyl phosphate[endoplasmic reticulum] + KLMA_60426_G3M9 [endoplasmic reticulum] | several | - | - | -
KLMA_60426_export sp to cytosol | KLMA_60426_sp [endoplasmic reticulum] => KLMA 60426 sp [cytoplasm] | several | - | - | -
KLMA 60426 M9 ERADM sec Sbh1p Sss1p Ssh1p Cdc48p Ubx2p Ufd1p Npl4p complex | 8 Ubiquitin for Transfer [cytoplasm] + KLMA_60426_M9_misf_G5 [endoplasmic reticulum] => 8 Ubiquitin [cytoplasm] + KLMA 60426 M9 misf G6 [cytoplasm] | several | - | - | -
KLMA 60426 M9 ERAD sec Dsk2p Rad23p Png1p Uba1p complex | KLMA 60426 M9 misf G6 [cytoplasm] => 6 N-acetyl-alpha-D-glucosamine 1-phosphate [cytoplasm] + 21 D-mannose [endoplasmic reticulum] + KLMA 60426 misfolding [cytoplasm] | several | - | - | -
KLMA 60426 M8 GNG G4 mature GLER COPI formation Arf1p Gea1p Gea2p Rer1p Erd2p Cop1p Sec26p Sec27p Sec21p Ret2p Sec28p Ret3p | 2 H2O [cytoplasm] + 2 GTP [cytoplasm] + KLMA 60426 M8 GNG G4 mature[Golgi] [Golgi] => 2 H+ [cytoplasm] + 2 phosphate [cytoplasm] + 2 GDP [cytoplasm] + KLMA 60426 M8 GNG G4 mature COPI G1 [cytoplasm] | several | - | - | -
KLMA 60426 M8 GNG G4 mature GLER COPI uncoating and fission Rer1p Ret2p Cop1p Sec27p Sec21p Bet1p | KLMA 60426 M8 GNG G4 mature COPI G1 [cytoplasm] => KLMA_60426_mature [endoplasmic reticulum] | several | - | - | -
KLMA_60455 Signal peptidase | H2O [cytoplasm] + KLMA 60455 translocate 3 [cytoplasm] => KLMA_60455 [endoplasmic reticulum] + KLMA_60455_sp [endoplasmic reticulum] | several | - | - | -
KLMA_60455_OG_EROG_Pmt2p_Pmt5p_Pmt1p_Pmt6p_Pmt4p_Pmt3p_complex ER O-glycosylation | 2 dolichyl D-mannosyl phosphate [endoplasmic reticulum] + KLMA_60455 [endoplasmic reticulum] => 2 dolichyl phosphate[endoplasmic reticulum] + KLMA_60455_OG_M1 [endoplasmic reticulum] | several | - | - | -
KLMA_60455_OG_M1_ERNG_NG_OSTC_complex ER N-glycosylation | 6 Glucose(3)Mannose(9)GlucoseNAc(2)-PP-dolichol [endoplasmic reticulum] + KLMA_60455_OG_M1 [endoplasmic reticulum] => 6 dolichyl phosphate[endoplasmic reticulum] + KLMA_60455_OG_M1_G3M9 [endoplasmic reticulum] | several | - | - | -
KLMA_60455_export sp to cytosol | KLMA_60455_sp [endoplasmic reticulum] => KLMA 60455 sp [cytoplasm] | several | - | - | -
KLMA 60455 OG M1 M9 ERADM sec Sbh1p Sss1p Ssh1p Cdc48p Ubx2p Ufd1p Npl4p complex | 8 Ubiquitin for Transfer [cytoplasm] + KLMA_60455_OG_M1_M9_misf_G5 [endoplasmic reticulum] => 8 Ubiquitin [cytoplasm] + KLMA 60455 OG M1 M9 misf G6 [cytoplasm] | several | - | - | -
KLMA 60455 OG M1 M9 ERAD sec Dsk2p Rad23p Png1p Uba1p complex | KLMA 60455 OG M1 M9 misf G6 [cytoplasm] => 12 N-acetyl-alpha-D-glucosamine 1-phosphate [cytoplasm] + 44 D-mannose [endoplasmic reticulum] + KLMA 60455 misfolding [cytoplasm] | several | - | - | -
KLMA 60455 OG M1 M8 GNG G4 GOG G2 mature GLER COPI formation Arf1p Gea1p Gea2p Rer1p Erd2p Cop1p Sec26p Sec27p Sec21p Ret2p Sec28p Ret3p | 2 H2O [cytoplasm] + 2 GTP [cytoplasm] + KLMA 60455 OG M1 M8 GNG G4 GOG G2 mature[Golgi] [Golgi] => 2 H+ [cytoplasm] + 2 phosphate [cytoplasm] + 2 GDP [cytoplasm] + KLMA 60455 OG M1 M8 GNG G4 GOG G2 mature COPI G1 [cytoplasm] | several | - | - | -
KLMA 60455 OG M1 M8 GNG G4 GOG G2 mature GLER COPI uncoating and fission Rer1p Ret2p Cop1p Sec27p Sec21p Bet1p | KLMA 60455 OG M1 M8 GNG G4 GOG G2 mature COPI G1 [cytoplasm] => KLMA_60455_mature [endoplasmic reticulum] | several | - | - | -
KLMA_60457 Signal peptidase | H2O [cytoplasm] + KLMA 60457 translocate 3 [cytoplasm] => KLMA_60457 [endoplasmic reticulum] + KLMA_60457_sp [endoplasmic reticulum] | several | - | - | -
KLMA_60457_export sp to cytosol | KLMA_60457_sp [endoplasmic reticulum] => KLMA 60457 sp [cytoplasm] | several | - | - | -
KLMA_60457_Survaliancecplx formation of misfoled protein_Yos9p_Hrd1p_Hrd3p | 8 Ubiquitin for Transfer [cytoplasm] + KLMA_60457_misf_G5 [endoplasmic reticulum] => 8 Ubiquitin [cytoplasm] + KLMA 60457 misf G6 [cytoplasm] | several | - | - | -
KLMA 60457 mature GLER COPI formation Arf1p Gea1p Gea2p Rer1p Erd2p Cop1p Sec26p Sec27p Sec21p Ret2p Sec28p Ret3p | 2 H2O [cytoplasm] + 2 GTP [cytoplasm] + KLMA 60457 mature[Golgi] [Golgi] => 2 H+ [cytoplasm] + 2 phosphate [cytoplasm] + 2 GDP [cytoplasm] + KLMA 60457 mature COPI G1 [cytoplasm] | several | - | - | -
KLMA 60457 mature GLER COPI uncoating and fission Rer1p Ret2p Cop1p Sec27p Sec21p Bet1p | KLMA 60457 mature COPI G1 [cytoplasm] => KLMA_60457_mature [endoplasmic reticulum] | several | - | - | -
KLMA_60457_mature_GLER3_final demand | KLMA_60457_mature [endoplasmic reticulum] => KLMA_60457_folding [endoplasmic reticulum membrane] | several | - | - | -
r_0324_complex_formation | KLMA_60457_folding [endoplasmic reticulum membrane] => r 0324 complex [cytoplasm] | several | - | - | -
Importing KLMA_60462 into m | KLMA 60462 peptide [cytoplasm] => KLMA 60462 peptide [mitochondrion] | several | - | - | -
export KLMA_60462 subunit from m | KLMA 60462 subunit [mitochondrion] => KLMA 60462 subunit [cytoplasm] | several | - | - | -
KLMA_60465_Post_translation_PSTA_sec_BIP_NEFS_complex | 21 ATP [cytoplasm] + 21 H2O [cytoplasm] + KLMA 60465 translocate 3 [cytoplasm] => 21 H+ [cytoplasm] + 21 ADP [cytoplasm] + 21 phosphate [cytoplasm] + KLMA_60465 [endoplasmic reticulum] | several | - | - | -
KLMA_60465_Survaliancecplx formation of misfoled protein_Yos9p_Hrd1p_Hrd3p | 8 Ubiquitin for Transfer [cytoplasm] + KLMA_60465_misf_G5 [endoplasmic reticulum] => 8 Ubiquitin [cytoplasm] + KLMA 60465 misf G6 [cytoplasm] | several | - | - | -
KLMA 60465 mature LDSV Arf1p Sec3p Sec5p Sec6p Sec8p Sec10p Sec15p Exo70p Exo84p Sec4p Chc1p Clc1p | H2O [cytoplasm] + GTP [cytoplasm] + KLMA 60465 mature[Golgi] [Golgi] => H+ [cytoplasm] + phosphate [cytoplasm] + GDP [cytoplasm] + KLMA_60465_folding [cell envelope] | several | - | - | -
r_1384_3_complex_formation | KLMA_60465_folding [cell envelope] => r 1384 3 complex [cytoplasm] | several | - | - | -
Importing KLMA_60482 into m | KLMA 60482 peptide [cytoplasm] => KLMA 60482 peptide [mitochondrion] | several | - | - | -
export KLMA_60482 subunit from m | KLMA 60482 subunit [mitochondrion] => KLMA 60482 subunit [cytoplasm] | several | - | - | -
Importing KLMA_60493 into n | KLMA 60493 peptide [cytoplasm] => KLMA 60493 peptide [nucleus] | several | - | - | -
export KLMA_60493 subunit from n | KLMA 60493 subunit [nucleus] => KLMA 60493 subunit [cytoplasm] | several | - | - | -
KLMA_60506_Post_translation_PSTA_sec_BIP_NEFS_complex | 9 ATP [cytoplasm] + 9 H2O [cytoplasm] + KLMA 60506 translocate 3 [cytoplasm] => 9 H+ [cytoplasm] + 9 ADP [cytoplasm] + 9 phosphate [cytoplasm] + KLMA_60506 [endoplasmic reticulum] | several | - | - | -
KLMA_60506_ERADM_sec_Sbh1p_Sss1p_Ssh1p_Cdc48p_Ubx2p_Ufd1p_Npl4p_complex | 8 Ubiquitin for Transfer [cytoplasm] + KLMA_60506_misf_G5 [endoplasmic reticulum] => 8 Ubiquitin [cytoplasm] + KLMA 60506 misf G6 [cytoplasm] | several | - | - | -
KLMA 60506 mature GLER COPI formation Arf1p Gea1p Gea2p Rer1p Erd2p Cop1p Sec26p Sec27p Sec21p Ret2p Sec28p Ret3p | 2 H2O [cytoplasm] + 2 GTP [cytoplasm] + KLMA 60506 mature[Golgi] [Golgi] => 2 H+ [cytoplasm] + 2 phosphate [cytoplasm] + 2 GDP [cytoplasm] + KLMA 60506 mature COPI G1 [cytoplasm] | several | - | - | -
KLMA 60506 mature GLER COPI uncoating and fission Rer1p Ret2p Cop1p Sec27p Sec21p Bet1p | KLMA 60506 mature COPI G1 [cytoplasm] => KLMA_60506_mature [endoplasmic reticulum] | several | - | - | -

Subsystem: Transport